Membrane Lipid Metabolism in an organism or community that the file does not name
Subsystem of Ecoli_WT_Glc_fromJson (lasillje/MSC-Thermo), a genome-scale metabolic model of an organism or community that the file does not name. It holds 13 reactions.
The model file names no subsystems; reactions are grouped by the subsystem or pathway that their identifiers have in BiGG, VMH, KEGG or MetaCyc, so a group may be only a fragment of its pathway.

- 2 Acetyl-CoA ⇌ Acetoacetyl-CoA + CoA in the cytosol. Acetyl-CoA C-acetyltransferase (EC 2.3.1.9), no gene assigned.
- Acetyl-CoA + ACP + 20 H+ ⇌ Acetyl-ACP + CoA in the cytosol. Acetyl-CoA ACP transacylase (EC 2.3.1.-, 2.3.1.179, 2.3.1.180), no gene assigned.
- Acetyl-ACP + Malonyl-[acyl-carrier protein] + H2O ⇌ ACP + Acetoacetyl-ACP + co2tot + 20 H+ in the cytosol. Beta-ketoacyl-ACP synthase (EC 2.3.1.-, 2.3.1.179, 2.3.1.180), no gene assigned.
- Acetoacetyl-ACP + 4 Malonyl-[acyl-carrier protein] + 10 NADPH ⇌ 4 ACP + 4 co2tot + Dodecanoyl-ACP (n-C12:0ACP) + H2O + 10 NADP+ + 70 H+ in the cytosol. Fatty acid biosynthesis (n-C12:0), no gene assigned.
- Acetoacetyl-ACP + 5 Malonyl-[acyl-carrier protein] + 12 NADPH ⇌ 5 ACP + 5 co2tot + H2O + Myristoyl-ACP (n-C14:0ACP) + 12 NADP+ + 88 H+ in the cytosol. Fatty acid biosynthesis (n-C14:0), no gene assigned.
- Acetoacetyl-ACP + 5 Malonyl-[acyl-carrier protein] + 11 NADPH ⇌ 5 ACP + 5 co2tot + H2O + 11 NADP+ + Cis-tetradec-7-enoyl-[acyl-carrier protein] (n-C14:1) + 89 H+ in the cytosol. Fatty acid biosynthesis (n-C14:1), no gene assigned.
- Acetoacetyl-ACP + 6 Malonyl-[acyl-carrier protein] + 14 NADPH ⇌ 6 ACP + 6 co2tot + H2O + 14 NADP+ + Palmitoyl-ACP (n-C16:0ACP) + 106 H+ in the cytosol. Fatty acid biosynthesis (n-C16:0), no gene assigned.
- Acetoacetyl-ACP + 6 Malonyl-[acyl-carrier protein] + 13 NADPH ⇌ 6 ACP + 6 co2tot + H2O + Cis-hexadec-9-enoyl-[acyl-carrier protein] (n-C16:1) + 13 NADP+ + 107 H+ in the cytosol. Fatty acid biosynthesis (n-C16:1), no gene assigned.
- Acetoacetyl-ACP + 7 Malonyl-[acyl-carrier protein] + 15 NADPH ⇌ 7 ACP + 7 co2tot + H2O + 15 NADP+ + Cis-octadec-11-enoyl-[acyl-carrier protein] (n-C18:1) + 125 H+ in the cytosol. Fatty acid biosynthesis (n-C18:1), no gene assigned.
- Dodecanoyl-ACP (n-C12:0ACP) + Malonyl-[acyl-carrier protein] + NADPH + H2O ⇌ (R)-3-Hydroxytetradecanoyl-[acyl-carrier protein] + ACP + co2tot + NADP+ + 19 H+ in the cytosol. 3-hydroxy-myristoyl-ACP synthesis, no gene assigned.
- ACP + Malonyl CoA C24H33N7O19P3S + 20 H+ ⇌ CoA + Malonyl-[acyl-carrier protein] in the cytosol. Malonyl-CoA-ACP transacylase (EC 2.3.1.-, 2.3.1.0, 2.3.1.39), no gene assigned.
- Acetyl-CoA + Malonyl-[acyl-carrier protein] + H2O ⇌ Acetoacetyl-ACP + co2tot + CoA in the cytosol. Beta-ketoacyl-ACP synthase (2) (EC 2.3.1.180), no gene assigned.
- Malonyl-[acyl-carrier protein] + H2O ⇌ Acetyl-ACP + co2tot in the cytosol. Malonyl-ACP decarboxylase (EC 2.3.1, 4.1.1.87), no gene assigned.